Coproplasma_avistercoris_corn_gapFilled_adapted (ParkinsonLab/Chicken_microbiome): pentose phosphate pathway (non-oxidative branch)
Organism: an organism or community that the file does not name
13 reactions and 2 genes.

1. Ribulose Phosphate 3 Epimerase, EC 5.1.3.1
   L-ribulose-5-phosphate ⇌ L-Xylulose 5-phosphate  (cytosol)
   Genes: k141_364_4310_3621

2. D-ribose-5-phosphate aldose-ketose-isomerase, EC 5.3.1.6
   ribose-5-phosphate ⇌ D-Ribulose5-phosphate  (cytosol)
   MetaNetX MNXR106809

3. D-Ribulose-5-phosphate 3-epimerase, EC 5.1.3.1
   D-Ribulose5-phosphate ⇌ D-Xylulose5-phosphate  (cytosol)
   Genes: k141_364_4310_3621
   KEGG R01529; MetaNetX MNXR104083

4. D-Fructose 6-phosphate:D-glyceraldehyde-3-phosphate glycolaldehyde transferase, EC 2.2.1.1
   D-fructose-6-phosphate + Glyceraldehyde3-phosphate ⇌ D-Xylulose5-phosphate + D-Erythrose4-phosphate  (cytosol)
   Genes: k141_72_3_1517
   KEGG R01067; MetaNetX MNXR106812

5. Sedoheptulose-7-phosphate:D-glyceraldehyde-3-phosphate glycolaldehyde transferase, EC 2.2.1.1
   Glyceraldehyde3-phosphate + Sedoheptulose7-phosphate ⇌ ribose-5-phosphate + D-Xylulose5-phosphate  (cytosol)
   Genes: k141_72_3_1517
   MetaNetX MNXR107105

6. sedoheptulose-7-phosphate:D-glyceraldehyde-3-phosphate glycolaldehydetransferase, EC 2.2.1.1
   ribose-5-phosphate + Aminofructose 6-phosphate ⇌ Sedoheptulose7-phosphate + Iminoerythrose 4-phosphate  (cytosol)
   Genes: k141_72_3_1517
   MetaNetX MNXR110376

7. D-Sedoheptulose-7-phosphate:thiamin diphosphate glycolaldehydetransferase, EC 2.2.1.1
   TPP + Sedoheptulose7-phosphate ⇌ ribose-5-phosphate + 2-(1,2-Dihydroxyethyl)-TPP  (cytosol)
   Genes: k141_72_3_1517
   MetaNetX MNXR110600

8. D-xylulose-5-phosphate:thiamin diphosphate glycolaldehydetransferase, EC 2.2.1.1
   TPP + D-Xylulose5-phosphate ⇌ Glyceraldehyde3-phosphate + 2-(1,2-Dihydroxyethyl)-TPP  (cytosol)
   Genes: k141_72_3_1517
   KEGG R06861; MetaNetX MNXR110598

9. Sedoheptulose-7-phosphate:D-glyceraldehyde-3-phosphate glycolaldehyde transferase, EC 2.2.1.1
   Glyceraldehyde3-phosphate + Sedoheptulose7-phosphate ⇌ D-Xylulose5-phosphate + alpha-D-Ribose 5-phosphate  (cytosol)
   Genes: k141_72_3_1517

10. beta-D-Fructose 6-phosphate:D-glyceraldehyde-3-phosphate glycolaldehyde transferase, EC 2.2.1.1
   Glyceraldehyde3-phosphate + 6-O-phosphonato-beta-D-fructofuranose ⇌ D-Xylulose5-phosphate + D-Erythrose4-phosphate  (cytosol)
   Genes: k141_72_3_1517

11. D-ribose-5-phosphate aldose-ketose-isomerase, EC 5.3.1.6
   alpha-D-Ribose 5-phosphate ⇌ D-Ribulose5-phosphate  (cytosol)

12. sedoheptulose-7-phosphate:D-glyceraldehyde-3-phosphate glycolaldehydetransferase, EC 2.2.1.1
   Aminofructose 6-phosphate + alpha-D-Ribose 5-phosphate ⇌ Sedoheptulose7-phosphate + Iminoerythrose 4-phosphate  (cytosol)
   Genes: k141_72_3_1517

13. D-Sedoheptulose-7-phosphate:thiamin diphosphate glycolaldehydetransferase, EC 2.2.1.1
   TPP + Sedoheptulose7-phosphate ⇌ 2-(1,2-Dihydroxyethyl)-TPP + alpha-D-Ribose 5-phosphate  (cytosol)
   Genes: k141_72_3_1517

Genes: k141_72_3_1517, k141_364_4310_3621